AGORA2 Enterococcus faecalis ATCC 4200: Zeatin biosynthesis
Organism: Enterococcus faecalis ATCC 4200
3 reactions and 3 genes.

1. 2-Isopentenyl-diphosphate:ATP delta2-isopentenyltransferase
   ATP + Dimethylallyl diphosphate + proton ⇌ Isopentenyladenosine-5-triphosphate + Diphosphate  (cytosol)
   Genes: WP_002385125.1 or EFDG_RS12430

2. O-Acetyl-L-serine acetate-lyase (adding N6-substituted adenine)
   O-Acetyl-L-serine + trans-Zeatin ⇌ Acetate + proton + Lupinate  (cytosol)
   Genes: WP_002363948.1

3. 2-Isopentenyl-diphosphate:ADP delta2-isopentenyltransferase
   ADP + Dimethylallyl diphosphate + proton ⇌ Isopnetenyladenosine-5-diphosphate + Diphosphate  (cytosol)
   Genes: EFDG_RS12430 or WP_002385125.1

Genes: WP_002385125.1, EFDG_RS12430, WP_002363948.1